2702.152 (emmamglass/bacterialvaginosis_interactions): Aminobenzoate degradation
Organism: Gardnerella vaginalis
3 reactions and 3 genes.
The model file names no subsystems; reactions are grouped by the subsystem or pathway that their identifiers have in BiGG, VMH, KEGG or MetaCyc, so a group may be only a fragment of its pathway.
Gene identifiers with a prefix, such as vei:Veis_0353, appear to be sequence matches in KEGG and can belong to other species.

1. Acylamide aminohydrolase, EC 3.5.1.4
   Benzamide + H2O → Benzoate + NH3  (cytosol)
   Genes: vei:Veis_0353 or lagg:B0E33_10030

2. nitrosobenzene:NADP+ oxidoreductase, EC 1.7.1.-
   Nitrobenzol + NADPH + H+ ⇌ Nitrosobenzene + H2O + NADP  (cytosol)
   Genes: ag:AAK26512

3. hydroxylaminobenzene:NADP+ oxidoreductase, EC 1.7.1.-
   NADPH + H+ + Nitrosobenzene ⇌ N-Hydroxyarylamine + NADP  (cytosol)
   Genes: ag:AAK26512

Genes: vei:Veis_0353, lagg:B0E33_10030, ag:AAK26512